EMBL GEMs Staphylococcus saprophyticus 772 SSAP: 4 hydroxyphenylacetate catabolism
Organism: Staphylococcus saprophyticus 772 SSAP
7 reactions and 1 gene.
The model file names no subsystems; reactions are grouped by the subsystem or pathway that their identifiers have in BiGG, VMH, KEGG or MetaCyc, so a group may be only a fragment of its pathway.

1. 4 hydroxyphenylacetate 3 monooxygenase FADH2 (4HOXPACMOF), EC 1.14.14.9
   FADH2 + O2 + 4-Hydroxyphenylacetate → FAD + H2O + 3-4-Dihydroxyphenylacetate  (cytosol)

2. 3 4 dihydroxyphenylacetate 2 3 dioxygenase (DHPDO), EC 1.13.11.15
   O2 + 3-4-Dihydroxyphenylacetate → H+ + 2-Hydroxy-5-carboxymethylmuconate-Semialdehyde  (cytosol)

3. 4 carboxy 2 hydroxymuconate 6 semialdehyde dehydrogenase (CMCMSAD), EC 1.2.1.60
   H2O + NAD+ + 2-Hydroxy-5-carboxymethylmuconate-Semialdehyde → 2 H+ + NADH + 5-Carboxymethyl-2-hydroxymuconate  (cytosol)

4. 5 carboxymethyl 2 hydroxymuconate delta isomerase (CMHMI), EC 5.3.3.10
   5-Carboxymethyl-2-hydroxymuconate → 5-Carboxy-2-oxohept-3-enedioate  (cytosol)

5. 5 carboxy 2 oxohept 3 enedioate decarboxylation (OPTCCL)
   H+ + 5-Carboxy-2-oxohept-3-enedioate → CO2 + 2-Hydroxyhepta-2-4-dienedioate  (cytosol)
   Genes: WP_048792694.1

6. 2hh24dd hydratase (2HH24DDH)
   H2O + 2-Hydroxyhepta-2-4-dienedioate → 4-Hydroxy-2-ketopimelate  (cytosol)

7. 4h2kpi Lyase (4H2KPILY), EC 4.1.2.52
   4-Hydroxy-2-ketopimelate → Pyruvate + Succinic semialdehyde  (cytosol)